AGORA2 Streptococcus agalactiae GB00954: Flavonoid, isoflavonoid, and polyphenol metabolism
Organism: Streptococcus agalactiae GB00954
16 reactions and 12 genes.

- S-Adenosyl-L-methionine + zymosterol <=> S-Adenosyl-L-homocysteine + Fecosterol + H+ in the cytosol. S-Adenosyl-L-methionine:zymosterol C-methyltransferase, encoded by SAG0368_RS0101470 or WP_000158597.1.
- S-Adenosyl-L-methionine + Cycloartenol <=> 24-Methylenecycloartanol + S-Adenosyl-L-homocysteine + H+ in the cytosol. S-Adenosyl-L-methionine: Cycloartenol Methyltransferase, encoded by SAG0368_RS0101470 or WP_000158597.1.
- S-Adenosyl-L-methionine + Apigenin <=> Acacetin + S-Adenosyl-L-homocysteine + H+ in the cytosol. S-Adenosyl-L-methionine:5,7,4-trihydroxyflavone 4-O-methyltransferase, encoded by SAG0368_RS0107005 or WP_000244918.1.
- Caffeoyl-CoA + Pelargonidin 3,5-di-beta-D-glucoside <=> CoA + H+ + Pelargonidin 3-glucoside 5-caffeoylglucoside in the cytosol. hydroxycinnamoyl-CoA:anthocyanidin 3,5-diglucoside 5-O-glucoside-6-O-hydroxycinnamoyltransferase, encoded by SAG0368_RS0103730.
- Caffeoyl-CoA + Delphinidin 3,5-diglucoside <=> CoA + Delphinidin 3-glucoside 5-caffoyl-glucoside + H+ in the cytosol. hydroxycinnamoyl-CoA:anthocyanidin 3,5-diglucoside 5-O-glucoside-6-O-hydroxycinnamoyltransferase, encoded by SAG0368_RS0103730.
- 4-coumaroyl-CoA(4-) + Pelargonidin 3,5-di-beta-D-glucoside <=> Pelargonidin 3-O-beta-D-glucoside 5-O-(6-coumaroyl-beta-D-glucoside) + CoA in the cytosol. hydroxycinnamoyl-CoA:anthocyanidin 3,5-diglucoside 5-O-glucoside-6-O-hydroxycinnamoyltransferase, encoded by SAG0368_RS0103730.
- 4-coumaroyl-CoA(4-) + Delphinidin 3,5-diglucoside <=> Delphinidin 3-O-beta-D-glucoside 5-O-(6-coumaroyl-beta-D-glucoside) + CoA in the cytosol. hydroxycinnamoyl-CoA:anthocyanidin 3,5-diglucoside 5-O-glucoside-6-O-hydroxycinnamoyltransferase, encoded by SAG0368_RS0103730.
- Caffeoyl-CoA + Cyanin <=> Cyanidin 3-glucoside 5-caffeoylglucoside + CoA + H+ in the cytosol. hydroxycinnamoyl-CoA:anthocyanidin 3,5-diglucoside 5-O-glucoside-6-O-hydroxycinnamoyltransferase, encoded by SAG0368_RS0103730.
- 4-coumaroyl-CoA(4-) + Cyanin <=> Cyanidin 3-O-beta-D-glucoside 5-O-(6-coumaroyl-beta-D-glucoside) + CoA in the cytosol. hydroxycinnamoyl-CoA:anthocyanidin 3,5-diglucoside 5-O-glucoside-6-O-hydroxycinnamoyltransferase, encoded by SAG0368_RS0103730.
- NAD+ + (R)-Mandelate <=> Benzoylformate + H+ + NADH in the cytosol. (R)-mandelate:NAD+ 2-oxidoreductase, encoded by WP_000542443.1 or SAG0368_RS0107615.
- H2O + NAD+ + (R)-(+)-Citronellal <=> Citronellate + 2 H+ + NADH in the cytosol. (R)-(+)-Citronellal:NAD+ Oxidoreductase, encoded by SAG0368_RS0107615 or WP_000542443.1.
- H2O + NAD+ + (S)-3,7-Dimethyloct-6-enal <=> Citronellate + 2 H+ + NADH in the cytosol. (S)-(-)-Citronellal:NAD+ Oxidoreductase, encoded by SAG0368_RS0107615 or WP_000542443.1.
- NADP+ + Thiomorpholine 3-carboxylate <=> 3,4-Dehydrothiomorpholine-3-carboxylate + H+ + NADPH in the cytosol. thiomorpholine-3-carboxylate:NADP+ 5,6-oxidoreductase, encoded by WP_000673645.1 or QOR44_RS05405 [WP_000766628.1].
- NAD+ + Thiomorpholine 3-carboxylate <=> 3,4-Dehydrothiomorpholine-3-carboxylate + H+ + NADH in the cytosol. thiomorpholine-3-carboxylate:NAD+ 5,6-oxidoreductase, encoded by WP_000673645.1 or QOR44_RS05405 [WP_000766628.1].
- Violaxanthin <=> Neoxanthin in the cytosol. violaxanthin-neoxanthin isomerase (epoxide-opening), encoded by WP_000675285.1 or SAG0368_RS0106070 or WP_000049272.1.
- 9-cis-Neoxanthin <=> 9-cis-Violaxanthin in the cytosol. violaxanthin-neoxanthin isomerase (epoxide-opening), encoded by WP_000049272.1 or SAG0368_RS0106070 or WP_000675285.1.

Genes: SAG0368_RS0101470, WP_000158597.1, SAG0368_RS0103730, WP_000542443.1, SAG0368_RS0107615, SAG0368_RS0107005, WP_000244918.1, WP_000673645.1, QOR44_RS05405, WP_000675285.1, SAG0368_RS0106070, WP_000049272.1